Phosphatidylcholine Biosynthesis PC(15:0/22:2(13Z,16Z)) (SMP0014296, PW015167)

Organism: Homo sapiens
Category: Metabolite Pathway / Metabolic

Description
Phosphatidylcholines (PC) are a class of phospholipids that incorporate a phosphocholine headgroup into a diacylglycerol backbone. They are the most abundant phospholipid in eukaryotic cell membranes and has both structural and signalling roles. In eukaryotes, there exist two phosphatidylcholine biosynthesis pathways: the Kennedy pathway and the methylation pathway. The Kennedy pathway begins with the direct phosphorylation of free choline into phosphocholine followed by conversion into CDP-choline and subsequently phosphatidylcholine. It is the major synthesis route in animals. The methylation pathway involves the 3 successive methylations of phosphatidylethanolamine to form phosphatidylcholine. The first reaction of the Kennedy pathway involves the cytosol-localized enzyme choline/ethanolamine kinase catalyzing the conversion of choline into phosphocholine. Second, choline-phosphate cytidylyltransferase, localized to the endoplasmic reticulum membrane, catalyzes the conversion of phosphocholine to CDP-choline. Last, choline/ethanolaminephosphotransferase catalyzes phosphatidylcholine biosynthesis from CDP-choline. It requires either magnesium or manganese ions as cofactors. A parallel Kennedy pathway forms phosphatidylethanolamine from ethanolamine - the only difference being a different enzyme, ethanolamine-phosphate cytidylyltransferase, catalyzing the second step. Phosphatidylethanolamine is also synthesized from phosphatidylserine in the mitochondrial membrane by phosphatidylserine decarboxylase. Phosphatidylethanolamine funnels into the methylation pathway in which phosphatidylethanolamine N-methyltransferase (PEMT) then catalyzes three sequential N-methylation steps to convert phosphatidylethanolamine to phosphatidylcholine. PEMT uses S-adenosyl-L-methionine as a methyl donor.

Proteins
Phosphatidylethanolamine N-methyltransferase (PEMT, Q9UBM1); Phosphatidylserine decarboxylase proenzyme (PISD, Q9UG56); Ethanolamine-phosphate cytidylyltransferase (PCYT2, Q99447); Choline/ethanolaminephosphotransferase 1 (CEPT1, Q9Y6K0); Choline kinase alpha (CHKA, P35790); Choline-phosphate cytidylyltransferase A (PCYT1A, P49585)

Metabolites
Adenosine diphosphate; Adenosine triphosphate; CDP-Choline; CDP-Ethanolamine; Carbon dioxide; Choline; Cytidine monophosphate; Cytidine triphosphate; DG(15:0/22:2(13Z,16Z)/0:0); Ethanolamine; Hydrogen Ion; O-Phosphoethanolamine; PC(15:0/22:2(13Z,16Z)); PE(15:0/22:2(13Z,16Z)); PE-NMe(15:0/22:2(13Z,16Z)); PE-NMe2(15:0/22:2(13Z,16Z)); PS(15:0/22:2(13Z,16Z)); Phosphorylcholine; Pyrophosphate; S-Adenosylhomocysteine; S-Adenosylmethionine

Reactions and transport
1. Ethanolamine + Adenosine triphosphate => Adenosine diphosphate + Hydrogen Ion + O-Phosphoethanolamine; catalysed by Choline kinase alpha (CHKA); EC 2.7.1.82
2. Cytidine triphosphate + O-Phosphoethanolamine => CDP-Ethanolamine + Pyrophosphate; catalysed by Ethanolamine-phosphate cytidylyltransferase (PCYT2); EC 2.7.7.14
3. CDP-Ethanolamine + DG(15:0/22:2(13Z,16Z)/0:0) => Cytidine monophosphate + PE(15:0/22:2(13Z,16Z)); catalysed by Choline/ethanolaminephosphotransferase 1 (CEPT1)
4. PE(15:0/22:2(13Z,16Z)) + S-Adenosylmethionine => S-Adenosylhomocysteine + PE-NMe(15:0/22:2(13Z,16Z)); catalysed by Phosphatidylethanolamine N-methyltransferase (PEMT)
5. PE-NMe(15:0/22:2(13Z,16Z)) + S-Adenosylmethionine => PE-NMe2(15:0/22:2(13Z,16Z)) + S-Adenosylhomocysteine; catalysed by Phosphatidylethanolamine N-methyltransferase (PEMT); EC 2.1.1.71
6. PE-NMe2(15:0/22:2(13Z,16Z)) + S-Adenosylmethionine => PC(15:0/22:2(13Z,16Z)) + S-Adenosylhomocysteine; catalysed by Phosphatidylethanolamine N-methyltransferase (PEMT); EC 2.1.1.71
7. Choline + Adenosine triphosphate => Adenosine diphosphate + Phosphorylcholine; catalysed by Choline kinase alpha (CHKA)
8. Cytidine triphosphate + Phosphorylcholine => CDP-Choline + Pyrophosphate; catalysed by Choline-phosphate cytidylyltransferase A (PCYT1A); EC 2.7.7.15
9. CDP-Choline + DG(15:0/22:2(13Z,16Z)/0:0) => Cytidine monophosphate + PC(15:0/22:2(13Z,16Z)) + Hydrogen Ion; catalysed by Choline/ethanolaminephosphotransferase 1 (CEPT1)
10. PS(15:0/22:2(13Z,16Z)) => Carbon dioxide + PE(15:0/22:2(13Z,16Z)); catalysed by Phosphatidylserine decarboxylase proenzyme (PISD)

References
PMID 19915674, PMID 22791820, PMID 10893425, PMID 24387990, PMID 24387991, PMID 7918629, PMID 9083101, PMID 14702039